Transport in an organism or community that the file does not name
Subsystem of P3_G12 (Mvgnu/glyclact), a genome-scale metabolic model of an organism or community that the file does not name. It holds 160 reactions and 145 genes.
The model file names no subsystems; reactions are grouped by the subsystem or pathway that their identifiers have in BiGG, VMH, KEGG or MetaCyc, so a group may be only a fragment of its pathway.

- 3 AMP [extracellular space] + H+ [extracellular space] -> 3 AMP [cytosol] + H+ [cytosol]. 3  AMP transport inout via proton symport, no gene assigned.
- 3 CMP [extracellular space] + H+ [extracellular space] -> 3 CMP [cytosol] + H+ [cytosol]. 3  CMP transport in via proton symport, no gene assigned.
- 3 UMP [extracellular space] + H+ [extracellular space] -> 3 UMP [cytosol] + H+ [cytosol]. 3  UMP transport in via proton symport, no gene assigned.
- N-Acetyl-D-glucosamine [extracellular space] + Phosphoenolpyruvate [cytosol] -> N-Acetyl-D-glucosamine 6-phosphate [cytosol] + Pyruvate [cytosol]. N-Acetyl-D-glucosamine transport via PEP:Pyr PTS, encoded by LHLLFIHP_00989.
- D-Galactose [extracellular space] + Phosphoenolpyruvate [cytosol] <-> D-Galactose 6-phosphate [cytosol] + Pyruvate [cytosol]. Galactose transport via PTS, no gene assigned.
- Adenosine [extracellular space] + H+ [extracellular space] -> Adenosine [cytosol] + H+ [cytosol]. Adenosine transport in via proton symport, no gene assigned.
- Ala-Gln [extracellular space] + ATP [cytosol] + H2O [cytosol] -> ADP [cytosol] + Ala-Gln [cytosol] + H+ [cytosol] + Phosphate [cytosol]. Dipeptide transport via ABC system ala-gln, encoded by LHLLFIHP_01348.
- L-alanylglycine [extracellular space] + ATP [cytosol] + H2O [cytosol] -> ADP [cytosol] + L-alanylglycine [cytosol] + H+ [cytosol] + Phosphate [cytosol]. Dipeptide transport via ABC system ala-gly, encoded by LHLLFIHP_01348.
- Ala-His [extracellular space] + ATP [cytosol] + H2O [cytosol] -> ADP [cytosol] + Ala-His [cytosol] + H+ [cytosol] + Phosphate [cytosol]. Dipeptide transport via ABC system ala-his, encoded by LHLLFIHP_01348.
- Ala-Leu [extracellular space] + ATP [cytosol] + H2O [cytosol] -> ADP [cytosol] + Ala-Leu [cytosol] + H+ [cytosol] + Phosphate [cytosol]. Dipeptide transport via ABC system ala-leu, encoded by LHLLFIHP_01348.
- Ala-L-Thr-L [extracellular space] + ATP [cytosol] + H2O [cytosol] -> ADP [cytosol] + Ala-L-Thr-L [cytosol] + H+ [cytosol] + Phosphate [cytosol]. Dipeptide transport via ABC system ala-thr, encoded by LHLLFIHP_01348.
- L-Alanine [extracellular space] + ATP [cytosol] + H2O [cytosol] -> ADP [cytosol] + L-Alanine [cytosol] + H+ [cytosol] + Phosphate [cytosol]. L-alanine transport via ABC system, encoded by LHLLFIHP_00306 or LHLLFIHP_02245 or (LHLLFIHP_01793 and LHLLFIHP_01796).
- L-Arabinose [extracellular space] + H+ [extracellular space] -> L-Arabinose [cytosol] + H+ [cytosol]. L-arabinose transport via proton symport, encoded by LHLLFIHP_02553.
- L-Aspartate [extracellular space] + ATP [cytosol] + H2O [cytosol] -> ADP [cytosol] + L-Aspartate [cytosol] + H+ [cytosol] + Phosphate [cytosol]. L-aspartate transport via ABC system (EC 3.6.3.21), encoded by LHLLFIHP_00306 or LHLLFIHP_02245 or (LHLLFIHP_02244 and LHLLFIHP_02245).
- L-Aspartate [extracellular space] + H+ [extracellular space] -> L-Aspartate [cytosol] + H+ [cytosol]. L aspartate reversible transport via proton symport, encoded by LHLLFIHP_00641.
- Beta-Alanine [extracellular space] + H+ [extracellular space] -> Beta-Alanine [cytosol] + H+ [cytosol]. Beta Alanine transport in via proton symport, encoded by LHLLFIHP_00432.
- ATP [cytosol] + Biotin [extracellular space] + H2O [cytosol] -> ADP [cytosol] + Biotin [cytosol] + H+ [cytosol] + Phosphate [cytosol]. Biotin ABC transporter, encoded by LHLLFIHP_00777 and LHLLFIHP_00778.
- ATP [cytosol] + Butanesulfonate [extracellular space] + H2O [cytosol] -> ADP [cytosol] + Butanesulfonate [cytosol] + H+ [cytosol] + Phosphate [cytosol]. Butanesulfonate transport via ABC system, no gene assigned.
- ATP [cytosol] + Cadmium [cytosol] + H2O [cytosol] -> ADP [cytosol] + Cadmium [extracellular space] + H+ [cytosol] + Phosphate [cytosol]. Cadmium transport out via ABC system (EC 3.6.3.3, 3.6.3.46), encoded by LHLLFIHP_01372.
- ATP [cytosol] + Choline sulfate [extracellular space] + H2O [cytosol] -> ADP [cytosol] + Choline sulfate [cytosol] + H+ [cytosol] + Phosphate [cytosol]. Choline sulfate transport in via ABC system, encoded by LHLLFIHP_02810 or (LHLLFIHP_02836 and LHLLFIHP_02837).
- ATP [cytosol] + Chsterol c [extracellular space] + H2O [cytosol] -> ADP [cytosol] + Chsterol c [cytosol] + H+ [cytosol] + Phosphate [cytosol]. MNXR1163, no gene assigned.
- ATP [cytosol] + L-Carnitine [extracellular space] + H2O [cytosol] -> ADP [cytosol] + L-Carnitine [cytosol] + H+ [cytosol] + Phosphate [cytosol]. L-carnitine transport via ABC system, encoded by LHLLFIHP_02810 or LHLLFIHP_02837 or (LHLLFIHP_02836 and LHLLFIHP_02837).
- Cytosine [extracellular space] + H+ [extracellular space] -> Cytosine [cytosol] + H+ [cytosol]. Cytosine transport in via proton symport, encoded by LHLLFIHP_03132.
- ATP [cytosol] + Crotonobetaine [extracellular space] + H2O [cytosol] -> ADP [cytosol] + Crotonobetaine [cytosol] + H+ [cytosol] + Phosphate [cytosol]. Crotonobetaine transport in via ABC system, encoded by LHLLFIHP_02836 and LHLLFIHP_02837.
- ATP [cytosol] + L-Cysteine [extracellular space] + H2O [cytosol] -> ADP [cytosol] + L-Cysteine [cytosol] + H+ [cytosol] + Phosphate [cytosol]. L-cysteine transport via ABC system (EC 3.6.3.21), encoded by LHLLFIHP_00306 or LHLLFIHP_02245 or (LHLLFIHP_00306 and LHLLFIHP_03512).
- D-Alanine [extracellular space] + H+ [extracellular space] -> D-Alanine [cytosol] + H+ [cytosol]. D-alanine transport via proton symport, encoded by LHLLFIHP_00176 or LHLLFIHP_02988.
- Ala L asp L [extracellular space] + ATP [cytosol] + H2O [cytosol] -> ADP [cytosol] + Ala L asp L [cytosol] + H+ [cytosol] + Phosphate [cytosol]. Dipeptide transport via ABC system  ala asp, encoded by LHLLFIHP_01348 or (LHLLFIHP_02367 and LHLLFIHP_02434 and LHLLFIHP_02751).
- ATP [cytosol] + Gly glu L [extracellular space] + H2O [cytosol] -> ADP [cytosol] + Gly glu L [cytosol] + H+ [cytosol] + Phosphate [cytosol]. Dipeptide transport via ABC system  gly glu, encoded by LHLLFIHP_01348 or (LHLLFIHP_02367 and LHLLFIHP_02434 and LHLLFIHP_02751).
- ATP [cytosol] + H2O [cytosol] + Met L ala L C8H16N2O3S [extracellular space] -> ADP [cytosol] + H+ [cytosol] + Met L ala L C8H16N2O3S [cytosol] + Phosphate [cytosol]. Dipeptide transport via ABC system  met ala, encoded by LHLLFIHP_01348 or (LHLLFIHP_02367 and LHLLFIHP_02434 and LHLLFIHP_02751).
- ATP [cytosol] + Gly asp L [extracellular space] + H2O [cytosol] -> ADP [cytosol] + Gly asp L [cytosol] + H+ [cytosol] + Phosphate [cytosol]. Dipeptide transport via ABC system  gly asp, encoded by LHLLFIHP_01348 or (LHLLFIHP_02367 and LHLLFIHP_02434 and LHLLFIHP_02751).
- ATP [cytosol] + Gly pro L C7H12N2O3 [extracellular space] + H2O [cytosol] -> ADP [cytosol] + Gly pro L C7H12N2O3 [cytosol] + H+ [cytosol] + Phosphate [cytosol]. Dipeptide transport via ABC system  gly pro L, encoded by LHLLFIHP_01348 or (LHLLFIHP_02367 and LHLLFIHP_02434 and LHLLFIHP_02751).
- ATP [cytosol] + Cys Gly [extracellular space] + H2O [cytosol] -> ADP [cytosol] + Cys Gly [cytosol] + H+ [cytosol] + Phosphate [cytosol]. Dipeptide transport via ABC system  cgly, encoded by LHLLFIHP_01348 or (LHLLFIHP_02367 and LHLLFIHP_02434 and LHLLFIHP_02751).
- Ala L glu L [extracellular space] + ATP [cytosol] + H2O [cytosol] -> ADP [cytosol] + Ala L glu L [cytosol] + H+ [cytosol] + Phosphate [cytosol]. Dipeptide transport via ABC system  ala glu, encoded by LHLLFIHP_01348 or (LHLLFIHP_02367 and LHLLFIHP_02434 and LHLLFIHP_02751).
- ATP [cytosol] + Gly asn L [extracellular space] + H2O [cytosol] -> ADP [cytosol] + Gly asn L [cytosol] + H+ [cytosol] + Phosphate [cytosol]. Dipeptide transport via ABC system  gly asn, encoded by LHLLFIHP_01348 or (LHLLFIHP_02367 and LHLLFIHP_02434 and LHLLFIHP_02751).
- ATP [cytosol] + Fe2+ [extracellular space] + H2O [cytosol] -> ADP [cytosol] + Fe2+ [cytosol] + H+ [cytosol] + Phosphate [cytosol]. Iron (II) transport via ABC system, encoded by LHLLFIHP_01799 or LHLLFIHP_02127 or LHLLFIHP_03038 or LHLLFIHP_03040.
- ATP [cytosol] + Fe(III)dicitrate [extracellular space] + H2O [cytosol] -> ADP [cytosol] + 2 Citrate [cytosol] + Iron (Fe3+) [cytosol] + H+ [cytosol] + Phosphate [cytosol]. Iron transport from ferric-dicitrate via ABC system, encoded by LHLLFIHP_02127.
- Citrate [cytosol] + H+ [extracellular space] -> Citrate [extracellular space] + H+ [cytosol]. Citrate transport out via proton antiport, no gene assigned.
- Calcium [extracellular space] + Citrate [extracellular space] + H+ [extracellular space] -> Calcium [cytosol] + Citrate [cytosol] + H+ [cytosol]. Citrate transport in via Ca complex, encoded by LHLLFIHP_01134.
- ATP [cytosol] + 2 Citrate [extracellular space] + Iron (Fe3+) [extracellular space] + H2O [cytosol] -> ADP [cytosol] + 2 Citrate [cytosol] + Iron (Fe3+) [cytosol] + H+ [cytosol] + Phosphate [cytosol]. Iron  III  dicitrate transport via ABC system, encoded by LHLLFIHP_03262 or (LHLLFIHP_02114 and LHLLFIHP_02700).
- Iron (Fe3+) [extracellular space] <-> Iron (Fe3+) [cytosol]. Ferric iron uptake, plasma membrane, encoded by LHLLFIHP_00067.
- ATP [cytosol] + Iron (Fe3+) [extracellular space] + H2O [cytosol] -> ADP [cytosol] + Iron (Fe3+) [cytosol] + H+ [cytosol] + Phosphate [cytosol]. Iron (III) transport via ABC system (EC 3.6.3.30), encoded by LHLLFIHP_01534 or LHLLFIHP_03262.
- D-Fructose [periplasm] + H+ [periplasm] -> D-Fructose [cytosol] + H+ [cytosol]. D-fructose transport in via proton symport (periplasm), encoded by LHLLFIHP_01782.
- Fumarate [extracellular space] + H+ [extracellular space] -> Fumarate [cytosol] + H+ [cytosol]. Fumarate reversible transport via symport, encoded by LHLLFIHP_02475 or LHLLFIHP_02919.
- D-Galactonate [extracellular space] + H+ [extracellular space] -> D-Galactonate [cytosol] + H+ [cytosol]. D-galactonate transport via proton symport, reversible, encoded by LHLLFIHP_00893.
- Galactitol [extracellular space] + Phosphoenolpyruvate [cytosol] -> Galactitol 1-phosphate [cytosol] + Pyruvate [cytosol]. Galactitol transport via PEP:Pyr PTS, no gene assigned.
- D-Galacturonate [extracellular space] + H+ [extracellular space] -> D-Galacturonate [cytosol] + H+ [cytosol]. D-galacturonate transport via proton symport, reversible, encoded by LHLLFIHP_01200 or LHLLFIHP_02406.
- D-Galactose [extracellular space] + H+ [extracellular space] -> D-Galactose [cytosol] + H+ [cytosol]. D galactose transport in via proton symport, encoded by LHLLFIHP_02553 or LHLLFIHP_02959.
- D Gluconate [extracellular space] + H+ [extracellular space] -> D Gluconate [cytosol] + H+ [cytosol]. D gluconate transport via proton symport, encoded by LHLLFIHP_00821.
- D-Gluconate [extracellular space] + H+ [extracellular space] -> D-Gluconate [cytosol] + H+ [cytosol]. D-gluconate transport via proton symport, reversible, encoded by LHLLFIHP_00821 or LHLLFIHP_02463.
- D-Glucuronate [extracellular space] + H+ [extracellular space] -> D-Glucuronate [cytosol] + H+ [cytosol]. D-glucuronate transport via proton symport, reversible, encoded by LHLLFIHP_01200 or LHLLFIHP_02406.
- ATP [cytosol] + D-Glucose [extracellular space] + H2O [cytosol] -> ADP [cytosol] + D-Glucose [cytosol] + H+ [cytosol] + Phosphate [cytosol]. D-glucose transport via ABC system (EC 3.6.3.17), encoded by LHLLFIHP_00807 or (LHLLFIHP_00811 and LHLLFIHP_00812).
- D-Glucose [extracellular space] + Phosphoenolpyruvate [cytosol] -> D-Glucose 6-phosphate [cytosol] + Pyruvate [cytosol]. D-glucose transport via PEP:Pyr PTS, encoded by LHLLFIHP_00989 or (LHLLFIHP_00989 and LHLLFIHP_00990).
- ATP [cytosol] + L-Glutamine [extracellular space] + H2O [cytosol] -> ADP [cytosol] + L-Glutamine [cytosol] + H+ [cytosol] + Phosphate [cytosol]. L-glutamine transport via ABC system (EC 3.6.3.21), encoded by LHLLFIHP_00305 or LHLLFIHP_00306 or LHLLFIHP_02245 or LHLLFIHP_03016 or (LHLLFIHP_00306 and LHLLFIHP_01553) or (LHLLFIHP_01361 and LHLLFIHP_01362 and LHLLFIHP_02244).
- ATP [cytosol] + L-Glutamate [extracellular space] + H2O [cytosol] -> ADP [cytosol] + L-Glutamate [cytosol] + H+ [cytosol] + Phosphate [cytosol]. L-glutamate transport via ABC system (EC 3.6.3.21), encoded by LHLLFIHP_00306 or LHLLFIHP_02245 or (LHLLFIHP_02244 and LHLLFIHP_02245).
- L-Glutamate [extracellular space] + H+ [extracellular space] -> L-Glutamate [cytosol] + H+ [cytosol]. L glutamate transport via proton symport  reversible, encoded by LHLLFIHP_00641 or LHLLFIHP_02475 or LHLLFIHP_02959.
- L-Glutamate [extracellular space] + Sodium [extracellular space] -> L-Glutamate [cytosol] + Sodium [cytosol]. Na+/glutamate symport, encoded by LHLLFIHP_00641 or LHLLFIHP_01582.
- ATP [cytosol] + Glycine betaine [extracellular space] + H2O [cytosol] -> ADP [cytosol] + Glycine betaine [cytosol] + H+ [cytosol] + Phosphate [cytosol]. Glycine betaine transport via ABC system, encoded by LHLLFIHP_00071 or LHLLFIHP_02837 or (LHLLFIHP_00070 and LHLLFIHP_00071) or (LHLLFIHP_02836 and LHLLFIHP_02837) or (LHLLFIHP_02837 and LHLLFIHP_02838) or (LHLLFIHP_00069 and LHLLFIHP_00070 and LHLLFIHP_00071).
- Glycine betaine [extracellular space] + H+ [extracellular space] -> Glycine betaine [cytosol] + H+ [cytosol]. Glycine betaine transport via proton symport, reversible, encoded by LHLLFIHP_00174 or LHLLFIHP_03101.
- ATP [cytosol] + Glycerol 3-phosphate [extracellular space] + H2O [cytosol] -> ADP [cytosol] + Glycerol 3-phosphate [cytosol] + H+ [cytosol] + Phosphate [cytosol]. Sn-Glycerol 3-phosphate transport via ABC system (EC 3.6.3.20), encoded by LHLLFIHP_00807 and LHLLFIHP_00811.
- ATP [cytosol] + Gly-Cys [extracellular space] + H2O [cytosol] -> ADP [cytosol] + Gly-Cys [cytosol] + Phosphate [cytosol]. Gly-Cys ABC transporters, encoded by LHLLFIHP_01348.
- ATP [cytosol] + Gly-Gln [extracellular space] + H2O [cytosol] -> ADP [cytosol] + Gly-Gln [cytosol] + H+ [cytosol] + Phosphate [cytosol]. Dipeptide transport via ABC system gly-gln, encoded by LHLLFIHP_01348.
- ATP [cytosol] + Glycine-glycine-glutamine tripeptide [extracellular space] + H2O [cytosol] -> ADP [cytosol] + Glycine-glycine-glutamine tripeptide [cytosol] + H+ [cytosol] + Phosphate [cytosol]. Tripeptide transport, encoded by LHLLFIHP_01348.
- ATP [cytosol] + Gly-Leu [extracellular space] + H2O [cytosol] -> ADP [cytosol] + Gly-Leu [cytosol] + Phosphate [cytosol]. Gly-Leu ABC transporters, encoded by LHLLFIHP_01348.
- ATP [cytosol] + Gly-Met [extracellular space] + H2O [cytosol] -> ADP [cytosol] + Gly-Met [cytosol] + H+ [cytosol] + Phosphate [cytosol]. Dipeptide transport via ABC system gly-met, encoded by LHLLFIHP_01348.
- ATP [cytosol] + Gly-Phe [extracellular space] + H2O [cytosol] -> ADP [cytosol] + Gly-Phe [cytosol] + Phosphate [cytosol]. Gly-Phe ABC transporters, encoded by LHLLFIHP_01348.
- ATP [cytosol] + Gly-Tyr [extracellular space] + H2O [cytosol] -> ADP [cytosol] + Gly-Tyr [cytosol] + Phosphate [cytosol]. Gly-Try ABC transporters, encoded by LHLLFIHP_01348.
- ATP [cytosol] + Glycine [periplasm] + H2O [cytosol] -> ADP [cytosol] + Glycine [cytosol] + H+ [cytosol] + Phosphate [cytosol]. Glycine transport via ABC system, encoded by LHLLFIHP_01361.
- GMP [extracellular space] + H+ [extracellular space] -> GMP [cytosol] + H+ [cytosol]. GMP transport inout via proton symport, no gene assigned.
- ATP [cytosol] + Reduced glutathione [extracellular space] + H2O [cytosol] -> ADP [cytosol] + Reduced glutathione [cytosol] + H+ [cytosol] + Phosphate [cytosol]. Glutathione transport, encoded by LHLLFIHP_00180 or (LHLLFIHP_00180 and LHLLFIHP_02367) or (LHLLFIHP_00306 and LHLLFIHP_02245) or (LHLLFIHP_00306 and LHLLFIHP_03512) or (LHLLFIHP_02140 and LHLLFIHP_02369 and LHLLFIHP_02750 and LHLLFIHP_02751).
- Hydrogen sulfide [cytosol] <-> Hydrogen sulfide [extracellular space]. H2s transport (diffusion), spontaneous (no gene).
- ATP [cytosol] + H2O [cytosol] + Protoheme [extracellular space] -> ADP [cytosol] + H+ [cytosol] + Protoheme [cytosol] + Phosphate [cytosol]. Heme transport via ABC system (EC 3.6.3.41), encoded by LHLLFIHP_00234.
- ATP [cytosol] + H2O [cytosol] + Hexanesulfonate [extracellular space] -> ADP [cytosol] + H+ [cytosol] + Hexanesulfonate [cytosol] + Phosphate [cytosol]. Hexanesulfonate transport via ABC system, no gene assigned.
- ATP [cytosol] + H2O [cytosol] + L-Histidine [extracellular space] -> ADP [cytosol] + H+ [cytosol] + L-Histidine [cytosol] + Phosphate [cytosol]. L-histidine transport via ABC system (EC 3.6.3.21), encoded by LHLLFIHP_00305 or LHLLFIHP_00306 or LHLLFIHP_02245.
- 4-Amino-5-hydroxymethyl-2-methylpyrimidine [extracellular space] + ATP [cytosol] + H2O [cytosol] -> 4-Amino-5-hydroxymethyl-2-methylpyrimidine [cytosol] + ADP [cytosol] + H+ [cytosol] + Phosphate [cytosol]. Hydroxymethl pyrimidine phosphate ABC transport, encoded by LHLLFIHP_01992.
- Sodium [extracellular space] + Succinate [extracellular space] -> Sodium [cytosol] + Succinate [cytosol]. Na+/succinate symporter, encoded by LHLLFIHP_02892.
- 4-Hydroxyphenylacetate [extracellular space] + H+ [extracellular space] -> 4-Hydroxyphenylacetate [cytosol] + H+ [cytosol]. Ydroxyphenylacetate transport in via proton symporter, no gene assigned.
- ATP [cytosol] + H2O [cytosol] + L-Isoleucine [extracellular space] -> ADP [cytosol] + H+ [cytosol] + L-Isoleucine [cytosol] + Phosphate [cytosol]. L-isoleucine transport via ABC system, encoded by LHLLFIHP_00306 or LHLLFIHP_02245 or (LHLLFIHP_01793 and LHLLFIHP_01796).
- H+ [extracellular space] + L-Isoleucine [extracellular space] -> H+ [cytosol] + L-Isoleucine [cytosol]. L isoleucine reversible transport via proton symport, encoded by LHLLFIHP_00412.
- H+ [extracellular space] + Myo-Inositol [extracellular space] -> H+ [cytosol] + Myo-Inositol [cytosol]. Inositol transport in via proton symport, encoded by LHLLFIHP_00208 or LHLLFIHP_02271.
- Potassium [extracellular space] <-> Potassium [cytosol]. Potassium transport via uniport (facilitated diffusion), encoded by LHLLFIHP_01969 or (LHLLFIHP_01722 and LHLLFIHP_01723).
- ATP [cytosol] + H2O [cytosol] + L-Leucine [extracellular space] -> ADP [cytosol] + H+ [cytosol] + L-Leucine [cytosol] + Phosphate [cytosol]. L-leucine transport via ABC system, encoded by LHLLFIHP_00306 or LHLLFIHP_02245 or (LHLLFIHP_01793 and LHLLFIHP_01796).
- L-Leucine [periplasm] + Sodium [periplasm] <-> L-Leucine [cytosol] + Sodium [cytosol]. L-leucine transport in via sodium symport, no gene assigned.
- H+ [extracellular space] + L-Leucine [extracellular space] -> H+ [cytosol] + L-Leucine [cytosol]. L leucine reversible transport via proton symport, encoded by LHLLFIHP_00412 or LHLLFIHP_01471.
- H+ [extracellular space] + Lipoate [extracellular space] -> H+ [cytosol] + Lipoate [cytosol]. Lipoate transport via proton symport, encoded by LHLLFIHP_01011.
- ATP [cytosol] + H2O [cytosol] + Lysine-glutamine-glycine tripeptide [extracellular space] -> ADP [cytosol] + H+ [cytosol] + Lysine-glutamine-glycine tripeptide [cytosol] + Phosphate [cytosol]. Tripeptide transport, encoded by LHLLFIHP_01348.
- H+ [extracellular space] + L-Lysine [cytosol] -> H+ [cytosol] + L-Lysine [extracellular space]. L lysine transport out via proton antiport reversible, encoded by LHLLFIHP_00837.
- ATP [cytosol] + H2O [cytosol] + Maltoheptaose [extracellular space] -> ADP [cytosol] + H+ [cytosol] + Maltoheptaose [cytosol] + Phosphate [cytosol]. MALTHPabc, encoded by LHLLFIHP_00811 and LHLLFIHP_00812.
- ATP [cytosol] + H2O [cytosol] + Maltose [extracellular space] -> ADP [cytosol] + H+ [cytosol] + Maltose [cytosol] + Phosphate [cytosol]. Maltose transport via ABC system (EC 3.6.3.19), encoded by LHLLFIHP_00807 or (LHLLFIHP_00811 and LHLLFIHP_00812).
- Maltose [extracellular space] + Phosphoenolpyruvate [cytosol] -> Maltose 6'-phosphate [cytosol] + Pyruvate [cytosol]. Maltose transport via PEP:Pyr PTS, encoded by LHLLFIHP_00989 and LHLLFIHP_00990.
- H+ [extracellular space] + L-Malate [extracellular space] -> H+ [cytosol] + L-Malate [cytosol]. L malate reversible transport via proton symport, encoded by LHLLFIHP_02475 or LHLLFIHP_02880 or LHLLFIHP_02919.
- L-Malate [extracellular space] + Sodium [extracellular space] -> L-Malate [cytosol] + Sodium [cytosol]. Namalate symporter, encoded by LHLLFIHP_02880 or LHLLFIHP_02892.
- L-Malate [extracellular space] + Sodium [extracellular space] -> L-Malate [periplasm] + Sodium [periplasm]. Na+/malate symporter, no gene assigned.
- D-Mannose [extracellular space] + Phosphoenolpyruvate [cytosol] -> D-Mannose 6-phosphate [cytosol] + Pyruvate [cytosol]. D-mannose transport via PEP:Pyr PTS, encoded by LHLLFIHP_00989.
- ATP [cytosol] + H2O [cytosol] + D-Methionine [extracellular space] -> ADP [cytosol] + H+ [cytosol] + D-Methionine [cytosol] + Phosphate [cytosol]. D-methionine transport via ABC system, encoded by LHLLFIHP_00852 or (LHLLFIHP_00712 and LHLLFIHP_00714) or (LHLLFIHP_00712 and LHLLFIHP_00852).
- ATP [cytosol] + H2O [cytosol] + L-Methionine Sulfoxide [extracellular space] -> ADP [cytosol] + H+ [cytosol] + L-Methionine Sulfoxide [cytosol] + Phosphate [cytosol]. L-Methionine S-oxide transport via ABC system, encoded by LHLLFIHP_00712.
- ATP [cytosol] + H2O [cytosol] + L-methionine-R-sulfoxide [extracellular space] -> ADP [cytosol] + H+ [cytosol] + L-methionine-R-sulfoxide [cytosol] + Phosphate [cytosol]. L-Methionine R-oxide transport via ABC system, encoded by LHLLFIHP_00712.
- ATP [cytosol] + H2O [cytosol] + L methionine R oxide [extracellular space] -> ADP [cytosol] + H+ [cytosol] + L methionine R oxide [cytosol] + Phosphate [cytosol]. L methionine R oxide transport via ABC system, encoded by LHLLFIHP_00712 and LHLLFIHP_00714.
- ATP [cytosol] + H2O [cytosol] + L Methionine S oxide [extracellular space] -> ADP [cytosol] + H+ [cytosol] + L Methionine S oxide [cytosol] + Phosphate [cytosol]. L methionine S oxide transport via ABC system, encoded by LHLLFIHP_00712 and LHLLFIHP_00714.
- ATP [cytosol] + H2O [cytosol] + L-Methionine [extracellular space] -> ADP [cytosol] + H+ [cytosol] + L-Methionine [cytosol] + Phosphate [cytosol]. L-methionine transport via ABC system, encoded by LHLLFIHP_00306 or LHLLFIHP_00713 or LHLLFIHP_00852 or LHLLFIHP_02245 or (LHLLFIHP_00712 and LHLLFIHP_00714) or (LHLLFIHP_00712 and LHLLFIHP_00852).
- Fumarate [extracellular space] + Sodium [extracellular space] -> Fumarate [cytosol] + Sodium [cytosol]. Na+/fumarate symporter, encoded by LHLLFIHP_02892.
- Magnesium [cytosol] <-> Magnesium [extracellular space]. Magnesium transport in/out via permease (no H+), encoded by LHLLFIHP_00655 or LHLLFIHP_02544 or LHLLFIHP_02772.
- 2 H+ [extracellular space] + Sodium [cytosol] -> 2 H+ [cytosol] + Sodium [extracellular space]. Sodium proton antiporter (H:NA is 2), encoded by (LHLLFIHP_00053 and LHLLFIHP_00054 and LHLLFIHP_00058) or (LHLLFIHP_00057 and LHLLFIHP_00058 and LHLLFIHP_01319).
- ATP [cytosol] + H2O [cytosol] + Nickel [extracellular space] -> ADP [cytosol] + H+ [cytosol] + Nickel [cytosol] + Phosphate [cytosol]. Nickel transport via ABC system (EC 3.6.3.24), encoded by (LHLLFIHP_00393 and LHLLFIHP_03019) or (LHLLFIHP_00674 and LHLLFIHP_02141 and LHLLFIHP_03017).
- ATP [cytosol] + H2O [cytosol] + Phosphate [extracellular space] -> ADP [cytosol] + H+ [cytosol] + 2 Phosphate [cytosol]. Phosphate transport via ABC system (EC 3.6.3.27), encoded by LHLLFIHP_00310 or LHLLFIHP_00370 or LHLLFIHP_03077 or (LHLLFIHP_00371 and LHLLFIHP_00372) or (LHLLFIHP_00371 and LHLLFIHP_00373) or (LHLLFIHP_00371 and LHLLFIHP_00372 and LHLLFIHP_00373).
- ATP [cytosol] + H2O [cytosol] + L-Proline [extracellular space] -> ADP [cytosol] + H+ [cytosol] + Phosphate [cytosol] + L-Proline [cytosol]. L-proline transport via ABC system, encoded by LHLLFIHP_00071 or LHLLFIHP_00306 or LHLLFIHP_02245 or LHLLFIHP_02837 or LHLLFIHP_02838 or (LHLLFIHP_00069 and LHLLFIHP_00070 and LHLLFIHP_00071).
- ATP [cytosol] + H2O [cytosol] + Putrescine [extracellular space] -> ADP [cytosol] + H+ [cytosol] + Phosphate [cytosol] + Putrescine [cytosol]. Putrescine transport via ABC system (EC 3.6.3.31), encoded by LHLLFIHP_02342 or LHLLFIHP_02492 or LHLLFIHP_02810 or (LHLLFIHP_02342 and LHLLFIHP_02343) or (LHLLFIHP_02343 and LHLLFIHP_02810) or (LHLLFIHP_02342 and LHLLFIHP_02343 and LHLLFIHP_02344) or (LHLLFIHP_02342 and LHLLFIHP_02344 and LHLLFIHP_02345).
- H+ [extracellular space] + Riboflavin C17H20N4O6 [extracellular space] -> H+ [cytosol] + Riboflavin C17H20N4O6 [cytosol]. Riboflavin transport in via proton symport, encoded by LHLLFIHP_00778.
- ATP [cytosol] + H2O [cytosol] + L-Rhamnose [extracellular space] -> ADP [cytosol] + H+ [cytosol] + Phosphate [cytosol] + L-Rhamnose [cytosol]. L-rhamnose transport (ATP-dependent), encoded by LHLLFIHP_02433.
- ATP [cytosol] + H2O [cytosol] + Serine-glutamine-glycine tripeptide [extracellular space] -> ADP [cytosol] + H+ [cytosol] + Phosphate [cytosol] + Serine-glutamine-glycine tripeptide [cytosol]. Tripeptide transport, encoded by LHLLFIHP_01348 or (LHLLFIHP_02433 and LHLLFIHP_02434).
- H+ [extracellular space] + Shikimate [extracellular space] -> H+ [cytosol] + Shikimate [cytosol]. SKMt2, encoded by LHLLFIHP_03153.
- ATP [cytosol] + H2O [cytosol] + Iron bound extracellular staphyloferrin B [extracellular space] -> ADP [cytosol] + Fe2+ [cytosol] + H+ [cytosol] + Phosphate [cytosol] + Staphyloferrin B [cytosol]. Siderophore Mediated Iron Acquisition: Staphyloferrin A transport via ABC, encoded by LHLLFIHP_02127.
- ATP [cytosol] + H2O [cytosol] + Iron bound extracellular staphyloferrin A [extracellular space] -> ADP [cytosol] + Fe2+ [cytosol] + H+ [cytosol] + Phosphate [cytosol] + Staphyloferrin A [cytosol]. Siderophore Mediated Iron Acquisition: Staphyloferrin B transport via ABC, no gene assigned.
- ATP [cytosol] + H2O [cytosol] + Staphyloferrin A [cytosol] -> ADP [cytosol] + H+ [cytosol] + Phosphate [cytosol] + Staphyloferrin A [extracellular space]. Siderophore Mediated Iron Acquisition: Staphyloferrin A export, encoded by LHLLFIHP_02127.
- Staphyloferrin A [cytosol] -> Staphyloferrin A [extracellular space]. STFRNAt, encoded by LHLLFIHP_00496.
- H+ [extracellular space] + Sulfate [extracellular space] -> H+ [cytosol] + Sulfate [cytosol]. Sulfate transport in via proton symport, encoded by LHLLFIHP_00961 or LHLLFIHP_03473.
- ATP [cytosol] + H2O [cytosol] + Spermidine [extracellular space] -> ADP [cytosol] + H+ [cytosol] + Phosphate [cytosol] + Spermidine [cytosol]. Spermidine transport via ABC system (EC 3.6.3.31), encoded by LHLLFIHP_02342 or (LHLLFIHP_02342 and LHLLFIHP_02343) or (LHLLFIHP_02343 and LHLLFIHP_02810) or (LHLLFIHP_02342 and LHLLFIHP_02344 and LHLLFIHP_02345).
- ATP [cytosol] + H2O [cytosol] + Sucrose [periplasm] -> ADP [cytosol] + H+ [cytosol] + Phosphate [cytosol] + Sucrose [cytosol]. Sucrose ABC transporter (periplasm), encoded by LHLLFIHP_00442.
- ATP [cytosol] + H2O [cytosol] + Sulfate [extracellular space] -> ADP [cytosol] + H+ [cytosol] + Phosphate [cytosol] + Sulfate [cytosol]. Sulfate transport via ABC system (EC 3.6.3.25), encoded by LHLLFIHP_03508.
- ATP [cytosol] + H2O [cytosol] + Thiamin [extracellular space] -> ADP [cytosol] + H+ [cytosol] + Phosphate [cytosol] + Thiamin [cytosol]. Thiamine transport via ABC system, encoded by LHLLFIHP_01992.
- H+ [extracellular space] + L-Threonine [extracellular space] -> H+ [cytosol] + L-Threonine [cytosol]. L threonine reversible transport via proton symport, encoded by LHLLFIHP_00467.
- ATP [cytosol] + H2O [cytosol] + Trehalose [extracellular space] -> ADP [cytosol] + H+ [cytosol] + Phosphate [cytosol] + Trehalose [cytosol]. Trehalose  transport via ABC system, encoded by LHLLFIHP_00811 and LHLLFIHP_00812.
- H+ [extracellular space] + Thiosulfate [extracellular space] -> H+ [cytosol] + Thiosulfate [cytosol]. Thiosulfate permease, encoded by LHLLFIHP_02234.
- ATP [cytosol] + H2O [cytosol] + Thiosulfate [extracellular space] -> ADP [cytosol] + H+ [cytosol] + Phosphate [cytosol] + Thiosulfate [cytosol]. Thiosulfate transport via ABC system (EC 3.6.3.25), encoded by LHLLFIHP_03508.
- H+ [extracellular space] + Tetracycline [cytosol] -> H+ [cytosol] + Tetracycline [extracellular space]. Tetracyline/H+ Antiport, encoded by LHLLFIHP_02032.
- H+ [extracellular space] + Uracil [extracellular space] -> H+ [cytosol] + Uracil [cytosol]. Uracil transport in via proton symport, encoded by LHLLFIHP_01408 or LHLLFIHP_03132.
- ATP [cytosol] + H2O [cytosol] + L-Valine [extracellular space] -> ADP [cytosol] + H+ [cytosol] + Phosphate [cytosol] + L-Valine [cytosol]. L-valine transport via ABC system, encoded by LHLLFIHP_00306 or LHLLFIHP_02245 or (LHLLFIHP_01793 and LHLLFIHP_01796).
- H+ [extracellular space] + L-Valine [extracellular space] -> H+ [cytosol] + L-Valine [cytosol]. L valine reversible transport via proton symport, encoded by LHLLFIHP_00412 or LHLLFIHP_01471.
- ATP [cytosol] + H2O [cytosol] + D-Xylose [extracellular space] -> ADP [cytosol] + H+ [cytosol] + Phosphate [cytosol] + D-Xylose [cytosol]. D-xylose transport via ABC system, encoded by LHLLFIHP_00754 or (LHLLFIHP_02433 and LHLLFIHP_02751).
- H+ [extracellular space] + D-Xylose [extracellular space] -> H+ [cytosol] + D-Xylose [cytosol]. D-xylose transport in via proton symport, encoded by LHLLFIHP_02553.
- ATP [cytosol] + H2O [cytosol] + Zinc [extracellular space] -> ADP [cytosol] + H+ [cytosol] + Phosphate [cytosol] + Zinc [cytosol]. Zinc transport via ABC system (EC 3.6.3.5), encoded by LHLLFIHP_00829 or LHLLFIHP_01689 or LHLLFIHP_02089 or (LHLLFIHP_00393 and LHLLFIHP_03019).
- Folate [extracellular space] -> Folate [cytosol]. Facilitated diffusion, encoded by LHLLFIHP_00778.
- R Acetoin [extracellular space] + ATP [cytosol] + H2O [cytosol] -> R Acetoin [cytosol] + ADP [cytosol] + H+ [cytosol] + Phosphate [cytosol]. Acetoin transport via ABC system, encoded by LHLLFIHP_01238 or (LHLLFIHP_00740 and LHLLFIHP_03427).
- R Acetoin [cytosol] + ATP [cytosol] + H2O [cytosol] -> R Acetoin [extracellular space] + ADP [cytosol] + H+ [cytosol] + Phosphate [cytosol]. Acetoin efflux  via ABC system, encoded by LHLLFIHP_00740 and LHLLFIHP_03427.
- ATP [cytosol] + Choline [extracellular space] + H2O [cytosol] -> ADP [cytosol] + Choline [cytosol] + H+ [cytosol] + Phosphate [cytosol]. Choline transport via ABC system, encoded by LHLLFIHP_02810 or LHLLFIHP_02837 or (LHLLFIHP_02836 and LHLLFIHP_02837) or (LHLLFIHP_02837 and LHLLFIHP_02838).
- ATP [cytosol] + Choline [cytosol] + H2O [cytosol] -> ADP [cytosol] + Choline [extracellular space] + H+ [cytosol] + Phosphate [cytosol]. T00114b, encoded by LHLLFIHP_02837.
- Co2+ [cytosol] <-> Co2+ [extracellular space]. Cobalt (Co+2) transport via diffusion (extracellular to cytoplasm), encoded by LHLLFIHP_00655.
- ATP [cytosol] + Co2+ [extracellular space] + H2O [cytosol] -> ADP [cytosol] + Co2+ [cytosol] + H+ [cytosol] + Phosphate [cytosol]. Cobalt transport via ABC system, encoded by LHLLFIHP_00778 or LHLLFIHP_02677 or LHLLFIHP_03291 or (LHLLFIHP_00393 and LHLLFIHP_03019).
- ATP [cytosol] + Copper [extracellular space] + H2O [cytosol] -> ADP [cytosol] + Copper [cytosol] + H+ [cytosol] + Phosphate [cytosol]. Copper transport via ABC system (EC 3.6.3.4), encoded by LHLLFIHP_00016.
- ATP [cytosol] + Copper [cytosol] + H2O [cytosol] -> ADP [cytosol] + Copper [extracellular space] + H+ [cytosol] + Phosphate [cytosol]. Copper export via ATPase (EC 3.6.3.4), encoded by LHLLFIHP_00016 or LHLLFIHP_00017 or LHLLFIHP_00041 or LHLLFIHP_02465 or (LHLLFIHP_00016 and LHLLFIHP_00017 and LHLLFIHP_02465).
- L-Lactate [extracellular space] <-> L-Lactate [cytosol]. LACLt2, encoded by LHLLFIHP_01128.
- H+ [extracellular space] + L-Lactate [cytosol] -> H+ [cytosol] + L-Lactate [extracellular space]. L LACt3, encoded by LHLLFIHP_02240.
- ATP [cytosol] + H2O [cytosol] + Manganese [extracellular space] -> ADP [cytosol] + H+ [cytosol] + Manganese [cytosol] + Phosphate [cytosol]. Manganese transport via ABC system (EC 3.6.3.35), encoded by LHLLFIHP_00262 or LHLLFIHP_01569 or LHLLFIHP_02089 or (LHLLFIHP_00264 and LHLLFIHP_01534).
- ATP [cytosol] + H2O [cytosol] + Manganese [cytosol] -> ADP [cytosol] + H+ [cytosol] + Manganese [extracellular space] + Phosphate [cytosol]. T0034b (EC 3.6.3.35), encoded by LHLLFIHP_02088 and LHLLFIHP_02090.
- H+ [extracellular space] + Manganese [extracellular space] -> H+ [cytosol] + Manganese [cytosol]. Manganese transport in via proton symport, encoded by LHLLFIHP_02413 or LHLLFIHP_03616.
- 2 H+ [extracellular space] + Manganese [cytosol] -> 2 H+ [cytosol] + Manganese [extracellular space]. Mn2t, encoded by LHLLFIHP_03087.
- ATP [cytosol] + H2O [cytosol] + Molybdate [extracellular space] -> ADP [cytosol] + H+ [cytosol] + Molybdate [cytosol] + Phosphate [cytosol]. Molybdate transport via ABC system (EC 3.6.3.29), encoded by LHLLFIHP_01358 and LHLLFIHP_01359 and LHLLFIHP_01553.
- ATP [cytosol] + H2O [cytosol] + Molybdate [cytosol] -> ADP [cytosol] + H+ [cytosol] + Molybdate [extracellular space] + Phosphate [cytosol]. T06232b (EC 3.6.3.29), encoded by LHLLFIHP_01358 and LHLLFIHP_01359 and LHLLFIHP_01553.
- ATP [cytosol] + H2O [cytosol] + D-Ribose [extracellular space] -> ADP [cytosol] + H+ [cytosol] + Phosphate [cytosol] + D-Ribose [cytosol]. D-ribose transport via ABC system (EC 3.6.3.17), encoded by LHLLFIHP_00807 or LHLLFIHP_00833 or LHLLFIHP_03327 or (LHLLFIHP_00209 and LHLLFIHP_03327) or (LHLLFIHP_00811 and LHLLFIHP_00812) or (LHLLFIHP_03326 and LHLLFIHP_03327) or (LHLLFIHP_03324 and LHLLFIHP_03325 and LHLLFIHP_03327).
- ATP [cytosol] + H2O [cytosol] + D-Ribose [cytosol] -> ADP [cytosol] + H+ [cytosol] + Phosphate [cytosol] + D-Ribose [extracellular space]. D ribose transport out via ABC system, encoded by LHLLFIHP_03324 and LHLLFIHP_03325 and LHLLFIHP_03327.
Boundary reactions, extracellular space, both ways: Guanosine 3 phosphate; Methanethiol; Chloride; 1-deoxy-D-xylulose; 3-[(3aS,4S,5R,7aS)-5-hydroxy-7a-methyl-1-oxo-octahydro-1H-indene-4-carboxylate.
Boundary reactions, cytosol, both ways: Acetyl-cystine-bimane; Bimane; R R 2 3 Butanediol; Benzaldehyde.
Boundary reactions, cytosol, leaves the system: Staphyloferrin B.
Boundary reactions, extracellular space, leaves the system: Trithionate.